beta-Lactam resistance - Mycobacterium tuberculosis Haarlem
KEGG pathway mtul01501
Organism: Mycobacterium tuberculosis Haarlem (Prokaryotes > Bacteria > Actinomycetota > Mycobacterium)
Derived from the reference map by orthology, which does not show that the pathway is active here.
Class: Human Diseases > Drug resistance: antimicrobial

Interactions and regulation (reference wiring, genes placed by orthology):
Key: -> activation, -| inhibition, => induced expression, =| repressed expression, --- binding, -+- dissociation, ..> indirect effect, -/- lost interaction, ... state change.
TBHG_02026 [penP] -| beta-Lactam antibiotics
beta-Lactam antibiotics -| TBHG_02117 [ftsI]
beta-Lactam antibiotics -> TBHG_03601 [oppA] group (TBHG_03601 [oppA], TBHG_03600 [oppB], TBHG_03599 [oppC], TBHG_03598 [oppF]) (indirect effect)
beta-Lactam antibiotics -> TBHG_01800 [blaR1]
TBHG_01800 [blaR1] -| TBHG_01801 [blaI]
TBHG_01801 [blaI] =| TBHG_02026 [penP]
TBHG_03601 [oppA] group -> TBHG_00238 [nagZ] (indirect effect)
TBHG_00238 [nagZ] -| TBHG_01801 [blaI] (indirect effect)

Genes:
TBHG_00238: lipoprotein LpqI [K01207; EC 3.2.1.52]
TBHG_03601: periplasmic dipeptide-binding lipoprotein DppA [K15580]
TBHG_03600: dipeptide-transport ABC transporter integral membrane protein DppB [K15581]
TBHG_03599: dipeptide-transport ABC transporter integral membrane protein DppC [K15582]
TBHG_03598: dipeptide-transport ABC transporter ATP-binding protein DppD [K10823, K15583]
TBHG_01800: ensor-transducer protein BlaR [K02172]
TBHG_01801: transcriptional regulator BlaI [K02171]
TBHG_02026: beta-lactamase BlaC [K17836; EC 3.5.2.6]
TBHG_02117: penicillin-binding membrane protein PbpB [K03587; EC 3.4.16.4]

Modules complete in this genome:
beta-Lactam resistance, Bla system (M00627)
